One subsystem of 32022.895 (emmamglass/PATHGENN), a genome-scale metabolic model of Campylobacter jejuni subsp. jejuni: 7 reactions and 7 genes.
The model file names no subsystems; reactions are grouped by the subsystem or pathway that their identifiers have in BiGG, VMH, KEGG or MetaCyc, so a group may be only a fragment of its pathway.
The model names genes by KEGG entries, such as cjer:H730_01810. These are probably homologs, not this organism's own genes.

1. 6-Carboxyhexanoyl-Coa:L-Alanine C-Carboxyhexanoyltransferase (Decarboxylating), EC 2.3.1.47
   Pimeloyl-CoA + L-Alanine + H+ ⇌ 8-Amino-7-oxononanoate + CoA + CO2  (cytosol)
   Genes: cjer:H730_01810

2. 7,8-diaminonanoate transaminase, EC 2.6.1.62
   S-Adenosyl-L-methionine + 8-Amino-7-oxononanoate ⇌ 7-8-Diaminononanoate + S-Adenosyl-4-methylthio-2-oxobutanoate  (cytosol)
   Genes: cjer:H730_01815

3. 7,8-Diaminononanoate:carbon-dioxide cyclo-ligase, EC 6.3.3.3
   ATP + CO2 + 7-8-Diaminononanoate → Dethiobiotin + ADP + Phosphate + 3 H+  (cytosol)
   Genes: cjer:H730_01820

4. Pimelyl-[Acyl-Carrier Protein] Methyl Ester Hydrolase, EC 3.1.1.85
   O-[S-(6-methoxycarbonylhexanoyl)pantetheine-4'-phosphoryl]-L-serine(1-) residue + H2O ⇌ 7-Hydroxy-7-oxoheptanoyl-[acyl-carrier protein] + Methanol  (cytosol)
   Genes: cjer:H730_01805

5. S-Adenosyl-L-Methionine:Malonyl-Coa O-Methyltransferase, EC 2.1.1.197
   S-Adenosyl-L-methionine + Malonyl-CoA ⇌ Malonyl-CoA methyl ester + S-Adenosyl-homocysteine  (cytosol)
   Genes: kpul:GXN76_01950 or cjer:H730_01800

6. Biotin:CoA ligase (AMP-forming), EC 6.2.1.11, 6.3.4.10, 6.3.4.11
   BIOT + ATP → Biotinyl-5-AMP + PPi  (cytosol)
   Genes: cjj:CJJ81176_0134

7. Biotinyl-5'-AMP:apo-[carboxylase] ligase (AMP-forming), EC 6.3.4.10, 6.3.4.11, 6.3.4.15
   Apo-[carboxylase] + Biotinyl-5-AMP ⇌ AMP + 2 H+ + Holo-[carboxylase]  (cytosol)
   Genes: cjj:CJJ81176_0134

Subsystem: Biotin metabolism